One subsystem of EMBL GEMs Anaerostipes hadrus BPB5, a genome-scale metabolic model of Anaerostipes hadrus BPB5: 9 reactions and 12 genes.
The model file names no subsystems; reactions are grouped by the subsystem or pathway that their identifiers have in BiGG, VMH, KEGG or MetaCyc, so a group may be only a fragment of its pathway.

1. Acetate kinase, EC 2.7.2.15
   Acetate + ATP ⇌ Acetyl phosphate + ADP  (cytosol)
   Genes: RBI15_RS10660 [WP_009203014_1]

2. Phosphotransacetylase, EC 2.3.1.8
   Acetyl-CoA + Phosphate ⇌ Acetyl phosphate + Coenzyme A  (cytosol)
   Genes: WP_077326922.1

3. D-Lactaldehyde NAD+ oxidoreductase (glutathione-formylating)
   Reduced glutathione + D-Lactaldehyde + Nicotinamide adenine dinucleotide ⇌ H+ + (R)-S-Lactoylglutathione + Nicotinamide adenine dinucleotide - reduced  (cytosol)

4. Oxaloacetate decarboxylase sodium pump
   H+ [cytosol] + 2 Sodium [cytosol] + Oxaloacetate [cytosol] → CO2 [cytosol] + Pyruvate [cytosol] + 2 Sodium [periplasm]

5. Pyruvate formate lyase, EC 2.3.1.54
   Coenzyme A + Pyruvate → Acetyl-CoA + Formate  (cytosol)
   Genes: WP_077327589.1 or (WP_009203400.1 and WP_077325180.1) or (RBI15_RS06020 [WP_009204564_1] and WP_077325180.1) or (WP_055072354.1 and WP_077327067.1) or (WP_077326655.1 and WP_077326657.1)

6. Acetaldehyde dehydrogenase (acetylating), EC 1.2.1.10
   Acetaldehyde + Coenzyme A + Nicotinamide adenine dinucleotide ⇌ Acetyl-CoA + H+ + Nicotinamide adenine dinucleotide - reduced  (cytosol)
   Genes: WP_077327375.1

7. Succinyl-CoA:acetate CoA transferase, EC 2.8.3.18
   Acetate + Succinyl-CoA ⇌ Acetyl-CoA + Succinate  (cytosol)

8. Alcohol dehydrogenase  reverse rxn  acetaldehyde   ethanol, EC 1.1.1.71
   Acetaldehyde + H+ + Nicotinamide adenine dinucleotide - reduced → Ethanol + Nicotinamide adenine dinucleotide  (cytosol)
   Genes: WP_009203406.1

9. Alcohol dehydrogenase (ethanol), EC 1.1.1.71
   Ethanol + Nicotinamide adenine dinucleotide ⇌ Acetaldehyde + H+ + Nicotinamide adenine dinucleotide - reduced  (cytosol)
   Genes: WP_009203406.1

Genes: WP_077327375.1, RBI15_RS10660, WP_009203406.1, WP_077327589.1, WP_009203400.1, WP_077325180.1, RBI15_RS06020, WP_055072354.1, WP_077327067.1, WP_077326655.1, WP_077326657.1, WP_077326922.1

Subsystem: Pyruvate metabolism